Metabolic pathways - Anaerobutyricum hallii (part 1 of 5)
KEGG pathway ehl01100
Organism: Anaerobutyricum hallii (Prokaryotes > Bacteria > Clostridia > Anaerobutyricum)
Derived from the reference map by orthology, which does not show that the pathway is active here.
Class: Pathway map

Fatty acid biosynthesis, elongation (module M00083, complete in this genome)
1. Acetyl-[acyl-carrier protein] + Malonyl-[acyl-carrier protein] <=> Acetoacetyl-[acp]. Acetyl-[acyl-carrier protein] + Malonyl-[acyl-carrier protein] <=> Acetoacetyl-[acp] + CO2 + Acyl-carrier protein (R04355, EC 2.3.1.179). Catalysed by 3-oxoacyl-[acyl-carrier-protein] synthase II: EHLA_0870.
2. Acetoacetyl-[acp] <=> (3R)-3-Hydroxybutanoyl-[acyl-carrier protein]. (3R)-3-Hydroxybutanoyl-[acyl-carrier protein] + NADP+ <=> Acetoacetyl-[acp] + NADPH + H+ (R04533, EC 1.1.1.100). Catalysed by 3-oxoacyl-[acyl-carrier protein] reductase: EHLA_0600, EHLA_0869.
3. (3R)-3-Hydroxybutanoyl-[acyl-carrier protein] <=> But-2-enoyl-[acyl-carrier protein]. (3R)-3-Hydroxybutanoyl-[acyl-carrier protein] <=> But-2-enoyl-[acyl-carrier protein] + H2O (R04428, EC 4.2.1.59). Catalysed by 3-hydroxyacyl-[acyl-carrier-protein] dehydratase: EHLA_0872.
4. But-2-enoyl-[acyl-carrier protein] <=> Butyryl-[acp]. Butyryl-[acp] + NAD+ <=> But-2-enoyl-[acyl-carrier protein] + NADH + H+ (R04429, EC 1.3.1.9). Catalysed by enoyl-[acyl-carrier protein] reductase II: EHLA_0867.
5. Butyryl-[acp] + Malonyl-[acyl-carrier protein] <=> 3-Oxohexanoyl-[acp]. Butyryl-[acp] + Malonyl-[acyl-carrier protein] <=> 3-Oxohexanoyl-[acp] + CO2 + Acyl-carrier protein (R04952, EC 2.3.1.179). Catalysed by 3-oxoacyl-[acyl-carrier-protein] synthase II: EHLA_0870.
6. 3-Oxohexanoyl-[acp] <=> (3R)-3-Hydroxyhexanoyl-[acyl-carrier protein]. (3R)-3-Hydroxyhexanoyl-[acyl-carrier protein] + NADP+ <=> 3-Oxohexanoyl-[acp] + NADPH + H+ (R04953, EC 1.1.1.100). Catalysed by 3-oxoacyl-[acyl-carrier protein] reductase: EHLA_0600, EHLA_0869.
7. (3R)-3-Hydroxyhexanoyl-[acyl-carrier protein] <=> trans-Hex-2-enoyl-[acp]. (3R)-3-Hydroxyhexanoyl-[acyl-carrier protein] <=> trans-Hex-2-enoyl-[acp] + H2O (R04954, EC 4.2.1.59). Catalysed by 3-hydroxyacyl-[acyl-carrier-protein] dehydratase: EHLA_0872.
8. trans-Hex-2-enoyl-[acp] <=> Hexanoyl-[acp]. Hexanoyl-[acp] + NAD+ <=> trans-Hex-2-enoyl-[acp] + NADH + H+ (R04955, EC 1.3.1.9). Catalysed by enoyl-[acyl-carrier protein] reductase II: EHLA_0867.
9. Hexanoyl-[acp] + Malonyl-[acyl-carrier protein] <=> 3-Oxooctanoyl-[acp]. Hexanoyl-[acp] + Malonyl-[acyl-carrier protein] <=> 3-Oxooctanoyl-[acp] + CO2 + Acyl-carrier protein (R04957, EC 2.3.1.179). Catalysed by 3-oxoacyl-[acyl-carrier-protein] synthase II: EHLA_0870.
10. 3-Oxooctanoyl-[acp] <=> (3R)-3-Hydroxyoctanoyl-[acyl-carrier protein]. (3R)-3-Hydroxyoctanoyl-[acyl-carrier protein] + NADP+ <=> 3-Oxooctanoyl-[acp] + NADPH + H+ (R04536, EC 1.1.1.100). Catalysed by 3-oxoacyl-[acyl-carrier protein] reductase: EHLA_0600, EHLA_0869.
11. (3R)-3-Hydroxyoctanoyl-[acyl-carrier protein] <=> trans-Oct-2-enoyl-[acp]. (3R)-3-Hydroxyoctanoyl-[acyl-carrier protein] <=> trans-Oct-2-enoyl-[acp] + H2O (R04537, EC 4.2.1.59). Catalysed by 3-hydroxyacyl-[acyl-carrier-protein] dehydratase: EHLA_0872.
12. trans-Oct-2-enoyl-[acp] <=> Octanoyl-[acp]. Octanoyl-[acp] + NAD+ <=> trans-Oct-2-enoyl-[acp] + NADH + H+ (R04958, EC 1.3.1.9). Catalysed by enoyl-[acyl-carrier protein] reductase II: EHLA_0867.
13. Octanoyl-[acp] + Malonyl-[acyl-carrier protein] <=> 3-Oxodecanoyl-[acp]. Octanoyl-[acp] + Malonyl-[acyl-carrier protein] <=> 3-Oxodecanoyl-[acp] + CO2 + Acyl-carrier protein (R04960, EC 2.3.1.179). Catalysed by 3-oxoacyl-[acyl-carrier-protein] synthase II: EHLA_0870.
14. 3-Oxodecanoyl-[acp] <=> (3R)-3-Hydroxydecanoyl-[acyl-carrier protein]. (3R)-3-Hydroxydecanoyl-[acyl-carrier protein] + NADP+ <=> 3-Oxodecanoyl-[acp] + NADPH (R04534, EC 1.1.1.100). Catalysed by 3-oxoacyl-[acyl-carrier protein] reductase: EHLA_0600, EHLA_0869.
15. (3R)-3-Hydroxydecanoyl-[acyl-carrier protein] <=> trans-Dec-2-enoyl-[acp]. (3R)-3-Hydroxydecanoyl-[acyl-carrier protein] <=> trans-Dec-2-enoyl-[acp] + H2O (R04535, EC 4.2.1.59). Catalysed by 3-hydroxyacyl-[acyl-carrier-protein] dehydratase: EHLA_0872.
16. trans-Dec-2-enoyl-[acp] <=> Decanoyl-[acp]. Decanoyl-[acp] + NAD+ <=> trans-Dec-2-enoyl-[acp] + NADH + H+ (R04961, EC 1.3.1.9). Catalysed by enoyl-[acyl-carrier protein] reductase II: EHLA_0867.
17. Decanoyl-[acp] + Malonyl-[acyl-carrier protein] <=> 3-Oxododecanoyl-[acp]. Decanoyl-[acp] + Malonyl-[acyl-carrier protein] <=> 3-Oxododecanoyl-[acp] + CO2 + Acyl-carrier protein (R04963, EC 2.3.1.179). Catalysed by 3-oxoacyl-[acyl-carrier-protein] synthase II: EHLA_0870.
18. 3-Oxododecanoyl-[acp] <=> (3R)-3-Hydroxydodecanoyl-[acyl-carrier protein]. (3R)-3-Hydroxydodecanoyl-[acyl-carrier protein] + NADP+ <=> 3-Oxododecanoyl-[acp] + NADPH + H+ (R04964, EC 1.1.1.100). Catalysed by 3-oxoacyl-[acyl-carrier protein] reductase: EHLA_0600, EHLA_0869.
19. (3R)-3-Hydroxydodecanoyl-[acyl-carrier protein] <=> trans-Dodec-2-enoyl-[acp]. (3R)-3-Hydroxydodecanoyl-[acyl-carrier protein] <=> trans-Dodec-2-enoyl-[acp] + H2O (R04965, EC 4.2.1.59). Catalysed by 3-hydroxyacyl-[acyl-carrier-protein] dehydratase: EHLA_0872.
20. trans-Dodec-2-enoyl-[acp] <=> Dodecanoyl-[acyl-carrier protein]. Dodecanoyl-[acyl-carrier protein] + NAD+ <=> trans-Dodec-2-enoyl-[acp] + NADH + H+ (R04724, EC 1.3.1.9). Catalysed by enoyl-[acyl-carrier protein] reductase II: EHLA_0867.
21. Dodecanoyl-[acyl-carrier protein] + Malonyl-[acyl-carrier protein] <=> 3-Oxotetradecanoyl-[acp]. Dodecanoyl-[acyl-carrier protein] + Malonyl-[acyl-carrier protein] <=> 3-Oxotetradecanoyl-[acp] + CO2 + Acyl-carrier protein (R04726, EC 2.3.1.179). Catalysed by 3-oxoacyl-[acyl-carrier-protein] synthase II: EHLA_0870.
22. 3-Oxotetradecanoyl-[acp] <=> (3R)-3-Hydroxytetradecanoyl-[acyl-carrier protein]. (3R)-3-Hydroxytetradecanoyl-[acyl-carrier protein] + NADP+ <=> 3-Oxotetradecanoyl-[acp] + NADPH + H+ (R04566, EC 1.1.1.100). Catalysed by 3-oxoacyl-[acyl-carrier protein] reductase: EHLA_0600, EHLA_0869.
23. (3R)-3-Hydroxytetradecanoyl-[acyl-carrier protein] <=> trans-Tetradec-2-enoyl-[acp]. (3R)-3-Hydroxytetradecanoyl-[acyl-carrier protein] <=> trans-Tetradec-2-enoyl-[acp] + H2O (R04568, EC 4.2.1.59). Catalysed by 3-hydroxyacyl-[acyl-carrier-protein] dehydratase: EHLA_0872.
24. trans-Tetradec-2-enoyl-[acp] <=> Tetradecanoyl-[acp]. Tetradecanoyl-[acp] + NAD+ <=> trans-Tetradec-2-enoyl-[acp] + NADH + H+ (R04966, EC 1.3.1.9). Catalysed by enoyl-[acyl-carrier protein] reductase II: EHLA_0867.
25. Tetradecanoyl-[acp] + Malonyl-[acyl-carrier protein] <=> 3-Oxohexadecanoyl-[acp]. Tetradecanoyl-[acp] + Malonyl-[acyl-carrier protein] <=> 3-Oxohexadecanoyl-[acp] + CO2 + Acyl-carrier protein (R04968, EC 2.3.1.179). Catalysed by 3-oxoacyl-[acyl-carrier-protein] synthase II: EHLA_0870.
26. 3-Oxohexadecanoyl-[acp] <=> (3R)-3-Hydroxypalmitoyl-[acyl-carrier protein]. (3R)-3-Hydroxypalmitoyl-[acyl-carrier protein] + NADP+ <=> 3-Oxohexadecanoyl-[acp] + NADPH + H+ (R04543, EC 1.1.1.100). Catalysed by 3-oxoacyl-[acyl-carrier protein] reductase: EHLA_0600, EHLA_0869.
27. (3R)-3-Hydroxypalmitoyl-[acyl-carrier protein] <=> trans-Hexadec-2-enoyl-[acp]. (3R)-3-Hydroxypalmitoyl-[acyl-carrier protein] <=> trans-Hexadec-2-enoyl-[acp] + H2O (R04544, EC 4.2.1.59). Catalysed by 3-hydroxyacyl-[acyl-carrier-protein] dehydratase: EHLA_0872.
28. trans-Hexadec-2-enoyl-[acp] <=> Hexadecanoyl-[acp]. Hexadecanoyl-[acp] + NAD+ <=> trans-Hexadec-2-enoyl-[acp] + NADH + H+ (R04969, EC 1.3.1.9). Catalysed by enoyl-[acyl-carrier protein] reductase II: EHLA_0867.

Valine/isoleucine biosynthesis, pyruvate => valine / 2-oxobutanoate => isoleucine (module M00019, complete in this genome)
1. Pyruvate <=> (S)-2-Acetolactate. (S)-2-Acetolactate + CO2 <=> 2 Pyruvate (R00226, EC 2.2.1.6). Catalysed by acetolactate synthase I/II/III large subunit: EHLA_1867, EHLA_2298; acetolactate synthase I/III small subunit: EHLA_1295, EHLA_2297.
2. (S)-2-Acetolactate <=> 3-Hydroxy-3-methyl-2-oxobutanoic acid (R05071, EC 1.1.1.86). Catalysed by ketol-acid reductoisomerase: EHLA_1296.
3. 3-Hydroxy-3-methyl-2-oxobutanoic acid => (R)-2,3-Dihydroxy-3-methylbutanoate. (R)-2,3-Dihydroxy-3-methylbutanoate + NADP+ <=> 3-Hydroxy-3-methyl-2-oxobutanoic acid + NADPH + H+ (R04440, EC 1.1.1.86). Catalysed by ketol-acid reductoisomerase: EHLA_1296.
- Alternative to steps 2-3: (S)-2-Acetolactate => (R)-2,3-Dihydroxy-3-methylbutanoate. (R)-2,3-Dihydroxy-3-methylbutanoate + NADP+ <=> (S)-2-Acetolactate + NADPH + H+ (R04439, EC 1.1.1.86). Catalysed by ketol-acid reductoisomerase: EHLA_1296.
4. (R)-2,3-Dihydroxy-3-methylbutanoate <=> 3-Methyl-2-oxobutanoic acid. (R)-2,3-Dihydroxy-3-methylbutanoate <=> 3-Methyl-2-oxobutanoic acid + H2O (R04441, EC 4.2.1.9). Catalysed by dihydroxy-acid dehydratase: EHLA_1868.
5. 3-Methyl-2-oxobutanoic acid <=> L-Valine. L-Valine + 2-Oxoglutarate <=> 3-Methyl-2-oxobutanoic acid + L-Glutamate (R01214, EC 2.6.1.42). Catalysed by branched-chain amino acid aminotransferase: EHLA_0381.
6. New starting compound: 2-Oxobutanoate <=> (S)-2-Aceto-2-hydroxybutanoate. Pyruvate + 2-Oxobutanoate <=> (S)-2-Aceto-2-hydroxybutanoate + CO2 (R08648, EC 2.2.1.6). Catalysed by acetolactate synthase I/II/III large subunit: EHLA_1867, EHLA_2298; acetolactate synthase I/III small subunit: EHLA_1295, EHLA_2297.
7. (S)-2-Aceto-2-hydroxybutanoate <=> (R)-3-Hydroxy-3-methyl-2-oxopentanoate (R05069, EC 1.1.1.86). Catalysed by ketol-acid reductoisomerase: EHLA_1296.
8. (R)-3-Hydroxy-3-methyl-2-oxopentanoate => (R)-2,3-Dihydroxy-3-methylpentanoate. (R)-2,3-Dihydroxy-3-methylpentanoate + NADP+ <=> (R)-3-Hydroxy-3-methyl-2-oxopentanoate + NADPH + H+ (R05068, EC 1.1.1.86). Catalysed by ketol-acid reductoisomerase: EHLA_1296.
9. (R)-2,3-Dihydroxy-3-methylpentanoate <=> (S)-3-Methyl-2-oxopentanoic acid. (R)-2,3-Dihydroxy-3-methylpentanoate <=> (S)-3-Methyl-2-oxopentanoic acid + H2O (R05070, EC 4.2.1.9). Catalysed by dihydroxy-acid dehydratase: EHLA_1868.
10. (S)-3-Methyl-2-oxopentanoic acid <=> L-Isoleucine. L-Isoleucine + 2-Oxoglutarate <=> (S)-3-Methyl-2-oxopentanoic acid + L-Glutamate (R02199, EC 2.6.1.42). Catalysed by branched-chain amino acid aminotransferase: EHLA_0381.

Glycolysis (Embden-Meyerhof pathway), glucose => pyruvate (module M00001, complete in this genome)
1. alpha-D-Glucose <=> alpha-D-Glucose 6-phosphate. ATP + alpha-D-Glucose <=> ADP + alpha-D-Glucose 6-phosphate (R01786, EC 2.7.1.2). Catalysed by glucokinase: EHLA_1684.
2. alpha-D-Glucose 6-phosphate <=> D-Fructose 6-phosphate (R13199, EC 5.3.1.9). Catalysed by glucose-6-phosphate isomerase: EHLA_2291.
3. D-Fructose 6-phosphate <=> D-Fructose 1,6-bisphosphate. ATP + D-Fructose 6-phosphate <=> ADP + D-Fructose 1,6-bisphosphate (R00756, EC 2.7.1.11). Catalysed by 6-phosphofructokinase 1: EHLA_0314; ATP-dependent phosphofructokinase / diphosphate-dependent phosphofructokinase: EHLA_0586, EHLA_3223.
4. D-Fructose 1,6-bisphosphate <=> Glycerone phosphate + D-Glyceraldehyde 3-phosphate (R01068, EC 4.1.2.13). Catalysed by fructose-bisphosphate aldolase, class II: EHLA_0347.
5. Glycerone phosphate <=> D-Glyceraldehyde 3-phosphate. D-Glyceraldehyde 3-phosphate <=> Glycerone phosphate (R01015, EC 5.3.1.1). Catalysed by triosephosphate isomerase (TIM): EHLA_0911.
6. D-Glyceraldehyde 3-phosphate <=> 3-Phospho-D-glyceroyl phosphate. D-Glyceraldehyde 3-phosphate + Orthophosphate + NAD+ <=> 3-Phospho-D-glyceroyl phosphate + NADH + H+ (R01061, EC 1.2.1.12). Catalysed by glyceraldehyde 3-phosphate dehydrogenase (phosphorylating): EHLA_0909.
7. 3-Phospho-D-glyceroyl phosphate <=> 3-Phospho-D-glycerate. ATP + 3-Phospho-D-glycerate <=> ADP + 3-Phospho-D-glyceroyl phosphate (R01512, EC 2.7.2.3). Catalysed by phosphoglycerate kinase: EHLA_0910.
8. 3-Phospho-D-glycerate <=> 2-Phospho-D-glycerate. 2-Phospho-D-glycerate <=> 3-Phospho-D-glycerate (R01518, EC 5.4.2.12). Catalysed by 2,3-bisphosphoglycerate-independent phosphoglycerate mutase: EHLA_0912.
9. 2-Phospho-D-glycerate <=> Phosphoenolpyruvate. 2-Phospho-D-glycerate <=> Phosphoenolpyruvate + H2O (R00658, EC 4.2.1.11). Catalysed by enolase 1/2/3: EHLA_0921, EHLA_1257.
10. Phosphoenolpyruvate <=> Pyruvate. ATP + Pyruvate <=> ADP + Phosphoenolpyruvate (R00200, EC 2.7.1.40). Catalysed by pyruvate kinase: EHLA_0785, EHLA_2893.

Cobalamin biosynthesis, cobyrinate a,c-diamide => cobalamin (module M00122, complete in this genome)
1. Cob(II)yrinate a,c diamide <=> Adenosyl cobyrinate a,c diamide. 2 ATP + 2 Cob(II)yrinate a,c diamide + [Reduced NADPH---hemoprotein reductase] <=> 2 Triphosphate + 2 Adenosyl cobyrinate a,c diamide + [Oxidized NADPH---hemoprotein reductase] (R12184, EC 2.5.1.17). Catalysed by cob(I)alamin adenosyltransferase: EHLA_2271.
2. Adenosyl cobyrinate a,c diamide <=> Adenosyl cobyrinate hexaamide. Adenosyl cobyrinate a,c diamide + 4 L-Glutamine + 4 ATP + 4 H2O <=> Adenosyl cobyrinate hexaamide + 4 L-Glutamate + 4 Orthophosphate + 4 ADP (R05225, EC 6.3.5.10). Catalysed by adenosylcobyric acid synthase: EHLA_0214.
3. Adenosyl cobyrinate hexaamide <=> Adenosyl cobinamide. ATP + Adenosyl cobyrinate hexaamide + (R)-1-Aminopropan-2-ol <=> ADP + Orthophosphate + Adenosyl cobinamide (R07302, EC 6.3.1.10). Catalysed by adenosylcobinamide-phosphate synthase: EHLA_0212.
4. Adenosyl cobinamide <=> Adenosyl cobinamide phosphate. Adenosyl cobinamide + ATP <=> Adenosyl cobinamide phosphate + ADP (R05221, EC 2.7.1.156). Catalysed by adenosylcobinamide kinase / adenosylcobinamide-phosphate guanylyltransferase: EHLA_0728. Alternatively: Adenosyl cobinamide + GTP <=> Adenosyl cobinamide phosphate + GDP (R06558, EC 2.7.1.156). Catalysed by adenosylcobinamide kinase / adenosylcobinamide-phosphate guanylyltransferase: EHLA_0728.
- Alternative to steps 3-4: Adenosyl cobyrinate hexaamide <=> Adenosyl cobinamide phosphate. Adenosyl cobyrinate hexaamide + D-1-Aminopropan-2-ol O-phosphate + ATP <=> Adenosyl cobinamide phosphate + ADP + Orthophosphate (R06529, EC 6.3.1.10). Catalysed by adenosylcobinamide-phosphate synthase: EHLA_0212.
5. Adenosyl cobinamide phosphate <=> Adenosine-GDP-cobinamide. Adenosyl cobinamide phosphate + GTP <=> Adenosine-GDP-cobinamide + Diphosphate (R05222, EC 2.7.7.62). Catalysed by adenosylcobinamide kinase / adenosylcobinamide-phosphate guanylyltransferase: EHLA_0728.
6. New starting compound: Dimethylbenzimidazole <=> N1-(5-Phospho-alpha-D-ribosyl)-5,6-dimethylbenzimidazole. Nicotinate D-ribonucleotide + Dimethylbenzimidazole <=> Nicotinate + N1-(5-Phospho-alpha-D-ribosyl)-5,6-dimethylbenzimidazole + H+ (R04148, EC 2.4.2.21). Catalysed by nicotinate-nucleotide--dimethylbenzimidazole phosphoribosyltransferase: EHLA_0204.
7. N1-(5-Phospho-alpha-D-ribosyl)-5,6-dimethylbenzimidazole <=> alpha-Ribazole. N1-(5-Phospho-alpha-D-ribosyl)-5,6-dimethylbenzimidazole + H2O <=> alpha-Ribazole + Orthophosphate (R04594, EC 3.1.3.73). Catalysed by alpha-ribazole phosphatase: EHLA_0832.
8. Adenosine-GDP-cobinamide + alpha-Ribazole <=> Cobamide coenzyme. Cobamide coenzyme + GMP <=> Adenosine-GDP-cobinamide + alpha-Ribazole (R05223, EC 2.7.8.26). Catalysed by adenosylcobinamide-GDP ribazoletransferase: EHLA_0203.

Lysine biosynthesis, DAP aminotransferase pathway, aspartate => lysine (module M00527, complete in this genome)
1. L-Aspartate <=> 4-Phospho-L-aspartate. ATP + L-Aspartate <=> ADP + 4-Phospho-L-aspartate (R00480, EC 2.7.2.4). Catalysed by aspartate kinase: EHLA_1037.
2. 4-Phospho-L-aspartate <=> L-Aspartate 4-semialdehyde. L-Aspartate 4-semialdehyde + Orthophosphate + NADP+ <=> 4-Phospho-L-aspartate + NADPH + H+ (R02291, EC 1.2.1.11). Catalysed by aspartate-semialdehyde dehydrogenase: EHLA_1865.
3. L-Aspartate 4-semialdehyde <=> (2S,4S)-4-Hydroxy-2,3,4,5-tetrahydrodipicolinate. L-Aspartate 4-semialdehyde + Pyruvate <=> (2S,4S)-4-Hydroxy-2,3,4,5-tetrahydrodipicolinate + H2O (R10147, EC 4.3.3.7). Catalysed by 4-hydroxy-tetrahydrodipicolinate synthase: EHLA_2270.
4. (2S,4S)-4-Hydroxy-2,3,4,5-tetrahydrodipicolinate <=> 2,3,4,5-Tetrahydrodipicolinate. 2,3,4,5-Tetrahydrodipicolinate + NAD+ + H2O <=> (2S,4S)-4-Hydroxy-2,3,4,5-tetrahydrodipicolinate + NADH + H+ (R04198, EC 1.17.1.8). Catalysed by 4-hydroxy-tetrahydrodipicolinate reductase: EHLA_2269. Alternatively: 2,3,4,5-Tetrahydrodipicolinate + NADP+ + H2O <=> (2S,4S)-4-Hydroxy-2,3,4,5-tetrahydrodipicolinate + NADPH + H+ (R04199, EC 1.17.1.8). Catalysed by 4-hydroxy-tetrahydrodipicolinate reductase: EHLA_2269.
5. 2,3,4,5-Tetrahydrodipicolinate <=> LL-2,6-Diaminoheptanedioate. LL-2,6-Diaminoheptanedioate + 2-Oxoglutarate <=> 2,3,4,5-Tetrahydrodipicolinate + L-Glutamate + H2O (R07613, EC 2.6.1.83). Catalysed by LL-diaminopimelate aminotransferase: EHLA_0784, EHLA_0858.
6. LL-2,6-Diaminoheptanedioate <=> meso-2,6-Diaminoheptanedioate (R02735, EC 5.1.1.7). Catalysed by diaminopimelate epimerase: EHLA_0783.
7. meso-2,6-Diaminoheptanedioate <=> L-Lysine. meso-2,6-Diaminoheptanedioate <=> L-Lysine + CO2 (R00451, EC 4.1.1.20). Catalysed by diaminopimelate decarboxylase: EHLA_0306.

Gluconeogenesis, oxaloacetate => fructose-6P (module M00003, complete in this genome)
1. Oxaloacetate <=> Phosphoenolpyruvate. ATP + Oxaloacetate <=> ADP + Phosphoenolpyruvate + CO2 (R00341, EC 4.1.1.49). Catalysed by phosphoenolpyruvate carboxykinase (ATP): EHLA_0052.
2. Phosphoenolpyruvate <=> 2-Phospho-D-glycerate. Reaction R00658 (EHLA_0921, EHLA_1257), as in step 9 of module M00001.
3. 2-Phospho-D-glycerate <=> 3-Phospho-D-glycerate. Reaction R01518 (EHLA_0912), as in step 8 of module M00001.
4. 3-Phospho-D-glycerate <=> 3-Phospho-D-glyceroyl phosphate. Reaction R01512 (EHLA_0910), as in step 7 of module M00001.
5. 3-Phospho-D-glyceroyl phosphate <=> D-Glyceraldehyde 3-phosphate. Reaction R01061 (EHLA_0909), as in step 6 of module M00001.
6. D-Glyceraldehyde 3-phosphate <=> Glycerone phosphate. Reaction R01015 (EHLA_0911), as in step 5 of module M00001.
7. Glycerone phosphate + D-Glyceraldehyde 3-phosphate <=> D-Fructose 1,6-bisphosphate. Reaction R01068 (EHLA_0347), as in step 4 of module M00001.
8. D-Fructose 1,6-bisphosphate <=> D-Fructose 6-phosphate. D-Fructose 1,6-bisphosphate + H2O <=> D-Fructose 6-phosphate + Orthophosphate (R00762, EC 3.1.3.11). Catalysed by fructose-1,6-bisphosphatase III: EHLA_2301.

PreQ1 biosynthesis, GTP => 7-Aminomethyl-7-deazaguanine (module M00988, complete in this genome)
1. GTP <=> Formamidopyrimidine nucleoside triphosphate. GTP + H2O <=> Formamidopyrimidine nucleoside triphosphate (R00428, EC 3.5.4.16). Catalysed by GTP cyclohydrolase IA: EHLA_0255.
2. Formamidopyrimidine nucleoside triphosphate <=> 2,5-Diaminopyrimidine nucleoside triphosphate. Formamidopyrimidine nucleoside triphosphate + H2O <=> 2,5-Diaminopyrimidine nucleoside triphosphate + Formate (R05046, EC 3.5.4.16). Catalysed by GTP cyclohydrolase IA: EHLA_0255.
3. 2,5-Diaminopyrimidine nucleoside triphosphate <=> 2,5-Diamino-6-(5'-triphosphoryl-3',4'-trihydroxy-2'-oxopentyl)-amino-4-oxopyrimidine (R05048, EC 3.5.4.16). Catalysed by GTP cyclohydrolase IA: EHLA_0255.
4. 2,5-Diamino-6-(5'-triphosphoryl-3',4'-trihydroxy-2'-oxopentyl)-amino-4-oxopyrimidine <=> 7,8-Dihydroneopterin 3'-triphosphate. 7,8-Dihydroneopterin 3'-triphosphate + H2O <=> 2,5-Diamino-6-(5'-triphosphoryl-3',4'-trihydroxy-2'-oxopentyl)-amino-4-oxopyrimidine (R04639, EC 3.5.4.16). Catalysed by GTP cyclohydrolase IA: EHLA_0255.
5. 7,8-Dihydroneopterin 3'-triphosphate <=> 6-Carboxy-5,6,7,8-tetrahydropterin. 7,8-Dihydroneopterin 3'-triphosphate + H2O <=> 6-Carboxy-5,6,7,8-tetrahydropterin + Acetaldehyde + Triphosphate (R09959, EC 4.1.2.50). Catalysed by 6-pyruvoyltetrahydropterin/6-carboxytetrahydropterin synthase: EHLA_0257.
6. 6-Carboxy-5,6,7,8-tetrahydropterin <=> 7-Carboxy-7-carbaguanine. 6-Carboxy-5,6,7,8-tetrahydropterin <=> 7-Carboxy-7-carbaguanine + Ammonia (R10002, EC 4.3.99.3). Catalysed by 7-carboxy-7-deazaguanine synthase: EHLA_0256.
7. 7-Carboxy-7-carbaguanine <=> 7-Cyano-7-carbaguanine. 2 ATP + Ammonia + 7-Carboxy-7-carbaguanine <=> 2 AMP + 2 Diphosphate + 7-Cyano-7-carbaguanine (R09978, EC 6.3.4.20). Catalysed by 7-cyano-7-deazaguanine synthase: EHLA_0254.
8. 7-Cyano-7-carbaguanine <=> 7-Aminomethyl-7-carbaguanine. 7-Aminomethyl-7-carbaguanine + 2 NADP+ <=> 7-Cyano-7-carbaguanine + 2 NADPH + 2 H+ (R07605, EC 1.7.1.13). Catalysed by 7-cyano-7-deazaguanine reductase: EHLA_0947.

Citrate cycle, first carbon oxidation, oxaloacetate => 2-oxoglutarate (module M00010, complete in this genome)
1. Oxaloacetate + Acetyl-CoA <=> Citrate. Citrate + CoA <=> Acetyl-CoA + H2O + Oxaloacetate (R00351, EC 2.3.3.1, 2.3.3.3, 2.3.3.5). Catalysed by citrate synthase: EHLA_3131; citrate (Re)-synthase: EHLA_0853.
2. Citrate <=> Isocitrate. Citrate <=> cis-Aconitate + H2O (R01325, EC 4.2.1.3). Catalysed by aconitate hydratase: EHLA_2299. Then: Isocitrate <=> cis-Aconitate + H2O (R01900, EC 4.2.1.3). Catalysed by aconitate hydratase: EHLA_2299. Alternatively: Citrate <=> Isocitrate (R01324, EC 4.2.1.3). Catalysed by aconitate hydratase: EHLA_2299.
3. Isocitrate <=> 2-Oxoglutarate. Isocitrate + NADP+ <=> Oxalosuccinate + NADPH + H+ (R01899, EC 1.1.1.42). Catalysed by isocitrate dehydrogenase: EHLA_2262. Then: Oxalosuccinate <=> 2-Oxoglutarate + CO2 (R00268, EC 1.1.1.42). Catalysed by isocitrate dehydrogenase: EHLA_2262. Alternatively: Isocitrate + NADP+ <=> 2-Oxoglutarate + CO2 + NADPH + H+ (R00267, EC 1.1.1.42). Catalysed by isocitrate dehydrogenase: EHLA_2262.

UDP-MurNAc biosynthesis, Fru-6P => UDP-MurNAc (module M00995, complete in this genome)
1. D-Fructose 6-phosphate <=> D-Glucosamine 6-phosphate. L-Glutamine + D-Fructose 6-phosphate <=> L-Glutamate + D-Glucosamine 6-phosphate (R00768, EC 2.6.1.16). Catalysed by glutamine---fructose-6-phosphate transaminase (isomerizing): EHLA_0376.
2. D-Glucosamine 6-phosphate <=> alpha-D-Glucosamine 1-phosphate. alpha-D-Glucosamine 1-phosphate <=> D-Glucosamine 6-phosphate (R02060, EC 5.4.2.10). Catalysed by phosphoglucosamine mutase: EHLA_0713.
3. alpha-D-Glucosamine 1-phosphate <=> N-Acetyl-alpha-D-glucosamine 1-phosphate. Acetyl-CoA + alpha-D-Glucosamine 1-phosphate <=> CoA + N-Acetyl-alpha-D-glucosamine 1-phosphate (R05332, EC 2.3.1.157). Catalysed by bifunctional UDP-N-acetylglucosamine pyrophosphorylase / glucosamine-1-phosphate N-acetyltransferase: EHLA_1657.
4. N-Acetyl-alpha-D-glucosamine 1-phosphate <=> UDP-N-acetyl-alpha-D-glucosamine. UTP + N-Acetyl-alpha-D-glucosamine 1-phosphate <=> Diphosphate + UDP-N-acetyl-alpha-D-glucosamine (R00416, EC 2.7.7.23). Catalysed by bifunctional UDP-N-acetylglucosamine pyrophosphorylase / glucosamine-1-phosphate N-acetyltransferase: EHLA_1657.
5. UDP-N-acetyl-alpha-D-glucosamine <=> UDP-N-acetyl-3-(1-carboxyvinyl)-D-glucosamine. Phosphoenolpyruvate + UDP-N-acetyl-alpha-D-glucosamine <=> UDP-N-acetyl-3-(1-carboxyvinyl)-D-glucosamine + Orthophosphate (R00660, EC 2.5.1.7). Catalysed by UDP-N-acetylglucosamine 1-carboxyvinyltransferase: EHLA_0335.
6. UDP-N-acetyl-3-(1-carboxyvinyl)-D-glucosamine <=> UDP-N-acetylmuramate. UDP-N-acetylmuramate + NAD+ <=> UDP-N-acetyl-3-(1-carboxyvinyl)-D-glucosamine + NADH + H+ (R03191, EC 1.3.1.98). Catalysed by UDP-N-acetylmuramate dehydrogenase: EHLA_0321. Alternatively: UDP-N-acetylmuramate + NADP+ <=> UDP-N-acetyl-3-(1-carboxyvinyl)-D-glucosamine + NADPH + H+ (R03192, EC 1.3.1.98). Catalysed by UDP-N-acetylmuramate dehydrogenase: EHLA_0321.

Tryptophan biosynthesis, chorismate => tryptophan (module M00023, complete in this genome)
1. Chorismate <=> Anthranilate. Chorismate + Ammonia <=> Anthranilate + Pyruvate + H2O (R00985, EC 4.1.3.27). Catalysed by anthranilate synthase component I: EHLA_0990; anthranilate synthase component II: EHLA_0991. Alternatively: Chorismate + L-Glutamine <=> Anthranilate + Pyruvate + L-Glutamate (R00986, EC 4.1.3.27). Catalysed by anthranilate synthase component I: EHLA_0990; anthranilate synthase component II: EHLA_0991.
2. Anthranilate <=> N-(5-Phospho-D-ribosyl)anthranilate. N-(5-Phospho-D-ribosyl)anthranilate + Diphosphate <=> Anthranilate + 5-Phospho-alpha-D-ribose 1-diphosphate (R01073, EC 2.4.2.18). Catalysed by anthranilate phosphoribosyltransferase: EHLA_1806.
3. N-(5-Phospho-D-ribosyl)anthranilate <=> 1-(2-Carboxyphenylamino)-1-deoxy-D-ribulose 5-phosphate (R03509, EC 5.3.1.24). Catalysed by phosphoribosylanthranilate isomerase: EHLA_0993.
4. 1-(2-Carboxyphenylamino)-1-deoxy-D-ribulose 5-phosphate <=> Indoleglycerol phosphate. 1-(2-Carboxyphenylamino)-1-deoxy-D-ribulose 5-phosphate <=> Indoleglycerol phosphate + CO2 + H2O (R03508, EC 4.1.1.48). Catalysed by indole-3-glycerol phosphate synthase: EHLA_0992.
5. Indoleglycerol phosphate <=> L-Tryptophan. L-Serine + Indoleglycerol phosphate <=> L-Tryptophan + D-Glyceraldehyde 3-phosphate + H2O (R02722, EC 4.2.1.20). Catalysed by tryptophan synthase alpha chain: EHLA_0995; tryptophan synthase beta chain: EHLA_0994; tryptophan synthase beta chain: EHLA_2865.

Pyrimidine degradation, uracil => beta-alanine, thymine => 3-aminoisobutanoate (module M00046, complete in this genome)
1. Uracil <=> 5,6-Dihydrouracil. 5,6-Dihydrouracil + NAD+ <=> Uracil + NADH + H+ (R00977, EC 1.3.1.1). Catalysed by dihydropyrimidine dehydrogenase (NAD+) subunit PreT: EHLA_1851; dihydropyrimidine dehydrogenase (NAD+) subunit PreA: EHLA_1850.
2. 5,6-Dihydrouracil <=> 3-Ureidopropionate. 5,6-Dihydrouracil + H2O <=> 3-Ureidopropionate (R02269, EC 3.5.2.2). Catalysed by dihydropyrimidinase: EHLA_1849.
3. 3-Ureidopropionate <=> beta-Alanine. 3-Ureidopropionate + H2O <=> beta-Alanine + CO2 + Ammonia (R00905, EC 3.5.1.6). Catalysed by beta-ureidopropionase / N-carbamoyl-L-amino-acid hydrolase: EHLA_1846.
4. New starting compound: Thymine <=> (R)-5,6-Dihydrothymine. (R)-5,6-Dihydrothymine + NAD+ <=> Thymine + NADH + H+ (R11026, EC 1.3.1.1). Catalysed by dihydropyrimidine dehydrogenase (NAD+) subunit PreT: EHLA_1851; dihydropyrimidine dehydrogenase (NAD+) subunit PreA: EHLA_1850.
5. (R)-5,6-Dihydrothymine <=> (R)-3-Ureidoisobutyrate. (R)-5,6-Dihydrothymine + H2O <=> (R)-3-Ureidoisobutyrate (R03055, EC 3.5.2.2). Catalysed by dihydropyrimidinase: EHLA_1849.
6. (R)-3-Ureidoisobutyrate <=> (R)-3-Amino-2-methylpropanoate. (R)-3-Ureidoisobutyrate + H2O <=> (R)-3-Amino-2-methylpropanoate + CO2 + Ammonia (R04666, EC 3.5.1.6). Catalysed by beta-ureidopropionase / N-carbamoyl-L-amino-acid hydrolase: EHLA_1846.

De novo pyrimidine biosynthesis, glutamine (+ PRPP) => UMP (module M00051, complete in this genome)
1. L-Glutamine <=> Carbamoyl phosphate. 2 ATP + L-Glutamine + HCO3- + H2O <=> 2 ADP + Orthophosphate + L-Glutamate + Carbamoyl phosphate (R00575, EC 6.3.5.5). Catalysed by carbamoyl-phosphate synthase large subunit: EHLA_0780; carbamoyl-phosphate synthase small subunit: EHLA_0779.
2. Carbamoyl phosphate <=> N-Carbamoyl-L-aspartate. Carbamoyl phosphate + L-Aspartate <=> Orthophosphate + N-Carbamoyl-L-aspartate (R01397, EC 2.1.3.2). Catalysed by aspartate carbamoyltransferase catalytic subunit: EHLA_2260; aspartate carbamoyltransferase regulatory subunit: EHLA_2259.
3. N-Carbamoyl-L-aspartate <=> (S)-Dihydroorotate. (S)-Dihydroorotate + H2O <=> N-Carbamoyl-L-aspartate (R01993, EC 3.5.2.3). Catalysed by dihydroorotase: EHLA_2109.
4. (S)-Dihydroorotate <=> Orotate. (S)-Dihydroorotate + NAD+ <=> Orotate + H+ + NADH (R01869, EC 1.3.1.14). Catalysed by dihydroorotate dehydrogenase electron transfer subunit: EHLA_2116; dihydroorotate dehydrogenase (NAD+) catalytic subunit: EHLA_2115.
5. Orotate + 5-Phospho-alpha-D-ribose 1-diphosphate <=> Orotidine 5'-phosphate. Orotidine 5'-phosphate + Diphosphate <=> Orotate + 5-Phospho-alpha-D-ribose 1-diphosphate (R01870, EC 2.4.2.10). Catalysed by orotate phosphoribosyltransferase: EHLA_2114.
6. Orotidine 5'-phosphate <=> UMP. Orotidine 5'-phosphate <=> UMP + CO2 (R00965, EC 4.1.1.23). Catalysed by orotidine-5'-phosphate decarboxylase: EHLA_2108.

Threonine biosynthesis, aspartate => homoserine => threonine (module M00018, complete in this genome)
1. L-Aspartate <=> 4-Phospho-L-aspartate. Reaction R00480 (EHLA_1037), as in step 1 of module M00527.
2. 4-Phospho-L-aspartate <=> L-Aspartate 4-semialdehyde. Reaction R02291 (EHLA_1865), as in step 2 of module M00527.
3. L-Aspartate 4-semialdehyde <=> L-Homoserine. L-Homoserine + NAD+ <=> L-Aspartate 4-semialdehyde + NADH + H+ (R01773, EC 1.1.1.3). Catalysed by homoserine dehydrogenase: EHLA_1036, EHLA_2892. Alternatively: L-Homoserine + NADP+ <=> L-Aspartate 4-semialdehyde + NADPH + H+ (R01775, EC 1.1.1.3). Catalysed by homoserine dehydrogenase: EHLA_1036, EHLA_2892.
4. L-Homoserine <=> O-Phospho-L-homoserine. ATP + L-Homoserine <=> ADP + O-Phospho-L-homoserine (R01771, EC 2.7.1.39). Catalysed by phosphoserine / homoserine phosphotransferase: EHLA_1759.
5. O-Phospho-L-homoserine <=> L-Threonine. O-Phospho-L-homoserine + H2O <=> L-Threonine + Orthophosphate (R01466, EC 4.2.3.1). Catalysed by threonine synthase: EHLA_2432.

Ornithine biosynthesis, glutamate => ornithine (module M00028, complete in this genome)
1. L-Glutamate <=> N-Acetyl-L-glutamate. Acetyl-CoA + L-Glutamate <=> CoA + N-Acetyl-L-glutamate (R00259, EC 2.3.1.1). Catalysed by glutamate N-acetyltransferase / amino-acid N-acetyltransferase: EHLA_1825.
2. N-Acetyl-L-glutamate <=> N-Acetyl-L-glutamate 5-phosphate. ATP + N-Acetyl-L-glutamate <=> ADP + N-Acetyl-L-glutamate 5-phosphate (R02649, EC 2.7.2.8). Catalysed by acetylglutamate kinase: EHLA_1824.
3. N-Acetyl-L-glutamate 5-phosphate <=> N-Acetyl-L-glutamate 5-semialdehyde. N-Acetyl-L-glutamate 5-semialdehyde + Orthophosphate + NADP+ <=> N-Acetyl-L-glutamate 5-phosphate + NADPH + H+ (R03443, EC 1.2.1.38). Catalysed by N-acetyl-gamma-glutamyl-phosphate reductase: EHLA_1826.
4. N-Acetyl-L-glutamate 5-semialdehyde <=> N-Acetylornithine. N-Acetylornithine + 2-Oxoglutarate <=> N-Acetyl-L-glutamate 5-semialdehyde + L-Glutamate (R02283, EC 2.6.1.11). Catalysed by acetylornithine/N-succinyldiaminopimelate aminotransferase: EHLA_1823, EHLA_3197.
5. N-Acetylornithine <=> L-Ornithine. N-Acetylornithine + L-Glutamate <=> L-Ornithine + N-Acetyl-L-glutamate (R02282, EC 2.3.1.35). Catalysed by glutamate N-acetyltransferase / amino-acid N-acetyltransferase: EHLA_1825.

NAD biosynthesis, aspartate => quinolinate => NAD (module M00115, complete in this genome)
1. L-Aspartate <=> Iminoaspartate. L-Aspartate + Oxygen <=> Iminoaspartate + Hydrogen peroxide (R00481, EC 1.4.3.16). Catalysed by L-aspartate oxidase: EHLA_3053.
2. Iminoaspartate <=> Quinolinate. Quinolinate + 2 H2O + Orthophosphate <=> Iminoaspartate + Glycerone phosphate (R04292, EC 2.5.1.72). Catalysed by quinolinate synthase: EHLA_3054.
